Pathway: 2-Oxocarboxylic acid metabolism - Prochlorococcus marinus MIT 9301
KEGG pathway pmg01210
Organism: Prochlorococcus marinus MIT 9301 (Prokaryotes > Bacteria > Cyanobacteriota > Prochlorococcus)
The steps and any description are KEGG's general ones. This genome's genes are matched to them by orthology.
Class: Pathway map

[Valine/isoleucine biosynthesis, pyruvate => valine / 2-oxobutanoate => isoleucine (module M00019, complete in this genome)]
1. Pyruvate => (S)-2-Acetolactate. (S)-2-Acetolactate + CO2 <=> 2 Pyruvate (R00226, EC 2.2.1.6). Catalysed by acetolactate synthase I/II/III large subunit: ilvB (P9301_05521); acetolactate synthase I/III small subunit: ilvN (P9301_13461).
2. (S)-2-Acetolactate <=> 3-Hydroxy-3-methyl-2-oxobutanoic acid (R05071, EC 1.1.1.86). Catalysed by ketol-acid reductoisomerase: ilvC (P9301_15011).
3. 3-Hydroxy-3-methyl-2-oxobutanoic acid => (R)-2,3-Dihydroxy-3-methylbutanoate. (R)-2,3-Dihydroxy-3-methylbutanoate + NADP+ <=> 3-Hydroxy-3-methyl-2-oxobutanoic acid + NADPH + H+ (R04440, EC 1.1.1.86). Catalysed by ketol-acid reductoisomerase: ilvC.
  Alternative to steps 2-3: (S)-2-Acetolactate => (R)-2,3-Dihydroxy-3-methylbutanoate. (R)-2,3-Dihydroxy-3-methylbutanoate + NADP+ <=> (S)-2-Acetolactate + NADPH + H+ (R04439, EC 1.1.1.86). Catalysed by ketol-acid reductoisomerase: ilvC.
4. (R)-2,3-Dihydroxy-3-methylbutanoate => 3-Methyl-2-oxobutanoic acid. (R)-2,3-Dihydroxy-3-methylbutanoate <=> 3-Methyl-2-oxobutanoic acid + H2O (R04441, EC 4.2.1.9). Catalysed by dihydroxy-acid dehydratase: ilvD (P9301_08341).
5. 3-Methyl-2-oxobutanoic acid <=> L-Valine. L-Valine + 2-Oxoglutarate <=> 3-Methyl-2-oxobutanoic acid + L-Glutamate (R01214, EC 2.6.1.42). Catalysed by branched-chain amino acid aminotransferase: ilvE (P9301_09811).
6. New starting compound: 2-Oxobutanoate => (S)-2-Aceto-2-hydroxybutanoate. Pyruvate + 2-Oxobutanoate <=> (S)-2-Aceto-2-hydroxybutanoate + CO2 (R08648, EC 2.2.1.6). Catalysed by acetolactate synthase I/II/III large subunit: ilvB; acetolactate synthase I/III small subunit: ilvN.
7. (S)-2-Aceto-2-hydroxybutanoate <=> (R)-3-Hydroxy-3-methyl-2-oxopentanoate (R05069, EC 1.1.1.86). Catalysed by ketol-acid reductoisomerase: ilvC.
8. (R)-3-Hydroxy-3-methyl-2-oxopentanoate => (R)-2,3-Dihydroxy-3-methylpentanoate. (R)-2,3-Dihydroxy-3-methylpentanoate + NADP+ <=> (R)-3-Hydroxy-3-methyl-2-oxopentanoate + NADPH + H+ (R05068, EC 1.1.1.86). Catalysed by ketol-acid reductoisomerase: ilvC.
9. (R)-2,3-Dihydroxy-3-methylpentanoate => (S)-3-Methyl-2-oxopentanoic acid. (R)-2,3-Dihydroxy-3-methylpentanoate <=> (S)-3-Methyl-2-oxopentanoic acid + H2O (R05070, EC 4.2.1.9). Catalysed by dihydroxy-acid dehydratase: ilvD.
10. (S)-3-Methyl-2-oxopentanoic acid <=> L-Isoleucine. L-Isoleucine + 2-Oxoglutarate <=> (S)-3-Methyl-2-oxopentanoic acid + L-Glutamate (R02199, EC 2.6.1.42). Catalysed by branched-chain amino acid aminotransferase: ilvE.

[Citrate cycle, first carbon oxidation, oxaloacetate => 2-oxoglutarate (module M00010, complete in this genome)]
1. Oxaloacetate + Acetyl-CoA => Citrate. Citrate + CoA <=> Acetyl-CoA + H2O + Oxaloacetate (R00351, EC 2.3.3.1, 2.3.3.5). Catalysed by citrate synthase: gltA (P9301_01811).
2. Citrate => Isocitrate. Citrate <=> cis-Aconitate + H2O (R01325, EC 4.2.1.3). Catalysed by aconitate hydratase 2 / 2-methylisocitrate dehydratase: acnB (P9301_18911). Then: Isocitrate <=> cis-Aconitate + H2O (R01900, EC 4.2.1.3). Catalysed by aconitate hydratase 2 / 2-methylisocitrate dehydratase: acnB. Alternatively: Citrate <=> Isocitrate (R01324, EC 4.2.1.3). Catalysed by aconitate hydratase 2 / 2-methylisocitrate dehydratase: acnB.
3. Isocitrate => 2-Oxoglutarate. Isocitrate + NADP+ <=> Oxalosuccinate + NADPH + H+ (R01899, EC 1.1.1.42). Catalysed by isocitrate dehydrogenase: icd (P9301_17881). Then: Oxalosuccinate <=> 2-Oxoglutarate + CO2 (R00268, EC 1.1.1.42). Catalysed by isocitrate dehydrogenase: icd. Alternatively: Isocitrate + NADP+ <=> 2-Oxoglutarate + CO2 + NADPH + H+ (R00267, EC 1.1.1.42). Catalysed by isocitrate dehydrogenase: icd.

[Ornithine biosynthesis, glutamate => ornithine (module M00028, complete in this genome)]
1. L-Glutamate => N-Acetyl-L-glutamate. Acetyl-CoA + L-Glutamate <=> CoA + N-Acetyl-L-glutamate (R00259, EC 2.3.1.1). Catalysed by glutamate N-acetyltransferase / amino-acid N-acetyltransferase: argJ (P9301_00531).
2. N-Acetyl-L-glutamate => N-Acetyl-L-glutamate 5-phosphate. ATP + N-Acetyl-L-glutamate <=> ADP + N-Acetyl-L-glutamate 5-phosphate (R02649, EC 2.7.2.8). Catalysed by acetylglutamate kinase: argB (P9301_05261).
3. N-Acetyl-L-glutamate 5-phosphate => N-Acetyl-L-glutamate 5-semialdehyde. N-Acetyl-L-glutamate 5-semialdehyde + Orthophosphate + NADP+ <=> N-Acetyl-L-glutamate 5-phosphate + NADPH + H+ (R03443, EC 1.2.1.38). Catalysed by N-acetyl-gamma-glutamyl-phosphate reductase: argC (P9301_09671).
4. N-Acetyl-L-glutamate 5-semialdehyde => N-Acetylornithine. N-Acetylornithine + 2-Oxoglutarate <=> N-Acetyl-L-glutamate 5-semialdehyde + L-Glutamate (R02283, EC 2.6.1.11). Catalysed by acetylornithine/N-succinyldiaminopimelate aminotransferase: argD (P9301_14871).
5. N-Acetylornithine => L-Ornithine. N-Acetylornithine + L-Glutamate <=> L-Ornithine + N-Acetyl-L-glutamate (R02282, EC 2.3.1.35). Catalysed by glutamate N-acetyltransferase / amino-acid N-acetyltransferase: argJ.

[Leucine biosynthesis, 2-oxoisovalerate => 2-oxoisocaproate (module M00432, complete in this genome)]
1. 3-Methyl-2-oxobutanoic acid + Acetyl-CoA => alpha-Isopropylmalate. alpha-Isopropylmalate + CoA <=> Acetyl-CoA + 3-Methyl-2-oxobutanoic acid + H2O (R01213, EC 2.3.3.13). Catalysed by 2-isopropylmalate synthase: leuA (P9301_11721).
2. alpha-Isopropylmalate => (2R,3S)-3-Isopropylmalate. alpha-Isopropylmalate <=> 2-Isopropylmaleate + H2O (R03968, EC 4.2.1.33). Catalysed by 3-isopropylmalate/(R)-2-methylmalate dehydratase large subunit: leuC (P9301_02791); 3-isopropylmalate/(R)-2-methylmalate dehydratase small subunit: leuD (P9301_02781). Then: (2R,3S)-3-Isopropylmalate <=> 2-Isopropylmaleate + H2O (R04001, EC 4.2.1.33). Catalysed by 3-isopropylmalate/(R)-2-methylmalate dehydratase large subunit: leuC; 3-isopropylmalate/(R)-2-methylmalate dehydratase small subunit: leuD.
3. (2R,3S)-3-Isopropylmalate => 4-Methyl-2-oxopentanoate. (2R,3S)-3-Isopropylmalate + NAD+ <=> (2S)-2-Isopropyl-3-oxosuccinate + NADH + H+ (R04426, EC 1.1.1.85). Catalysed by 3-isopropylmalate dehydrogenase: leuB (P9301_08471). Then: 4-Methyl-2-oxopentanoate + CO2 <=> (2S)-2-Isopropyl-3-oxosuccinate (R01652). Non-enzymatic.

[Isoleucine biosynthesis, pyruvate => 2-oxobutanoate (module M00535, partly present)]
1. Pyruvate => (R)-2-Methylmalate. Reaction R07399. No gene is listed for this step.
2. (R)-2-Methylmalate => 2-Methylmaleate. (R)-2-Methylmalate <=> 2-Methylmaleate + H2O (R03896, EC 4.2.1.35). Catalysed by 3-isopropylmalate/(R)-2-methylmalate dehydratase large subunit: leuC; 3-isopropylmalate/(R)-2-methylmalate dehydratase small subunit: leuD.
3. 2-Methylmaleate => D-erythro-3-Methylmalate. 2-Methylmaleate + H2O <=> D-erythro-3-Methylmalate (R03898, EC 4.2.1.35). Catalysed by 3-isopropylmalate/(R)-2-methylmalate dehydratase large subunit: leuC; 3-isopropylmalate/(R)-2-methylmalate dehydratase small subunit: leuD.
4. D-erythro-3-Methylmalate => 2-Oxobutanoate. 2-Oxobutanoate + CO2 + NADH + H+ <=> D-erythro-3-Methylmalate + NAD+ (R00994, EC 1.1.1.85). Catalysed by 3-isopropylmalate dehydrogenase: leuB.

[Further reactions]
  L-Aspartate => 4-Phospho-L-aspartate. ATP + L-Aspartate <=> ADP + 4-Phospho-L-aspartate (R00480, EC 2.7.2.4). Catalysed by aspartate kinase: lysC (P9301_18381).
  4-Phospho-L-aspartate => L-Aspartate 4-semialdehyde. L-Aspartate 4-semialdehyde + Orthophosphate + NADP+ <=> 4-Phospho-L-aspartate + NADPH + H+ (R02291, EC 1.2.1.11). Catalysed by aspartate-semialdehyde dehydrogenase: asd (P9301_18441).
  Links 2-Oxoglutarate + L-Phenylalanine and L-Glutamate + Phenylpyruvate. L-Phenylalanine + 2-Oxoglutarate <=> Phenylpyruvate + L-Glutamate (R00694, EC 2.6.1.1). Catalysed by aspartate aminotransferase: aspC (P9301_07271).
  Links 2-Oxoglutarate + L-Tyrosine and L-Glutamate + 3-(4-Hydroxyphenyl)pyruvate. L-Tyrosine + 2-Oxoglutarate <=> 3-(4-Hydroxyphenyl)pyruvate + L-Glutamate (R00734, EC 2.6.1.1). Catalysed by aspartate aminotransferase: aspC.
  2-Oxoglutarate => Succinyl-CoA. 2-Oxoglutarate + CoA + NAD+ <=> Succinyl-CoA + CO2 + NADH + H+ (R08549, EC 1.2.1.105). Catalysed by dihydrolipoyl dehydrogenase: lpd (P9301_14831).
  2-Oxoadipate => Glutaryl-CoA. 2-Oxoadipate + CoA + NAD+ <=> Glutaryl-CoA + CO2 + NADH + H+ (R01933, EC 1.2.1.-). Catalysed by dihydrolipoyl dehydrogenase: lpd.
  Pyruvate => Acetyl-CoA. Pyruvate + CoA + NAD+ <=> Acetyl-CoA + CO2 + NADH + H+ (R00209, EC 1.2.1.104). Catalysed by pyruvate dehydrogenase E1 component subunit alpha: acoA (P9301_14731); pyruvate dehydrogenase E1 component subunit beta: pdhB (P9301_09281); dihydrolipoyl dehydrogenase: lpd; pyruvate dehydrogenase E2 component (dihydrolipoyllysine-residue acetyltransferase): pdhC (P9301_04241).
  3-Methyl-2-oxobutanoic acid => 2-Methylpropanoyl-CoA. 3-Methyl-2-oxobutanoic acid + CoA + NAD+ <=> 2-Methylpropanoyl-CoA + CO2 + NADH + H+ (R01210, EC 1.2.1.25). Catalysed by dihydrolipoyl dehydrogenase: lpd.
  2-Oxobutanoate <=> (S)-2-Aminobutanoate. (S)-2-Aminobutanoate + 2-Oxoglutarate <=> 2-Oxobutanoate + L-Glutamate (R10991, EC 2.6.1.42). Catalysed by branched-chain amino acid aminotransferase: ilvE.
  (S)-3-Methyl-2-oxopentanoic acid => (S)-2-Methylbutanoyl-CoA. (S)-3-Methyl-2-oxopentanoic acid + CoA + NAD+ <=> (S)-2-Methylbutanoyl-CoA + CO2 + NADH + H+ (R03171, EC 1.2.1.25). Catalysed by dihydrolipoyl dehydrogenase: lpd.
  Oxaloacetate <=> L-Aspartate. L-Aspartate + 2-Oxoglutarate <=> Oxaloacetate + L-Glutamate (R00355, EC 2.6.1.1). Catalysed by aspartate aminotransferase: aspC.
  alpha-Isopropylmalate => (2R,3S)-3-Isopropylmalate. (2R,3S)-3-Isopropylmalate <=> alpha-Isopropylmalate (R10170, EC 4.2.1.33). Catalysed by 3-isopropylmalate/(R)-2-methylmalate dehydratase large subunit: leuC; 3-isopropylmalate/(R)-2-methylmalate dehydratase small subunit: leuD.
  (2R,3S)-3-Isopropylmalate => 4-Methyl-2-oxopentanoate. (2R,3S)-3-Isopropylmalate + NAD+ <=> 4-Methyl-2-oxopentanoate + CO2 + NADH + H+ (R10052, EC 1.1.1.85). Catalysed by 3-isopropylmalate dehydrogenase: leuB.
  4-Methyl-2-oxopentanoate <=> L-Leucine. L-Leucine + 2-Oxoglutarate <=> 4-Methyl-2-oxopentanoate + L-Glutamate (R01090, EC 2.6.1.42). Catalysed by branched-chain amino acid aminotransferase: ilvE.
  4-Methyl-2-oxopentanoate => 3-Methylbutanoyl-CoA. 4-Methyl-2-oxopentanoate + CoA + NAD+ <=> 3-Methylbutanoyl-CoA + CO2 + NADH + H+ (R01651, EC 1.2.1.25). Catalysed by dihydrolipoyl dehydrogenase: lpd.
  L-Alanine <=> Pyruvate. L-Alanine + Glyoxylate <=> Pyruvate + Glycine (R00369, EC 2.6.1.44). Catalysed by alanine-glyoxylate transaminase / serine-glyoxylate transaminase / serine-pyruvate transaminase: spt (P9301_09401).
  2-(2'-Methylthio)ethylmalic acid <=> 3-(2'-Methylthio)ethylmalic acid (R08620, EC 4.2.1.170). Catalysed by 3-isopropylmalate/(R)-2-methylmalate dehydratase large subunit: leuC.
  Links 2-Oxo-5-methylthiopentanoic acid and Homomethionine. 2-Oxo-5-methylthiopentanoic acid + L-Amino acid <=> Homomethionine + 2-Oxo acid (R08622, EC 2.6.1.-). Catalysed by branched-chain amino acid aminotransferase: ilvE.
  2-(3'-Methylthio)propylmalic acid <=> 3-(3'-Methylthio)propylmalic acid (R08624, EC 4.2.1.170). Catalysed by 3-isopropylmalate/(R)-2-methylmalate dehydratase large subunit: leuC.
  Links 2-Oxo-6-methylthiohexanoic acid and Dihomomethionine. 2-Oxo-6-methylthiohexanoic acid + L-Amino acid <=> Dihomomethionine + 2-Oxo acid (R08626, EC 2.6.1.-). Catalysed by branched-chain amino acid aminotransferase: ilvE.
  2-(4'-Methylthio)butylmalic acid <=> 3-(4'-Methylthio)butylmalic acid (R08628, EC 4.2.1.170). Catalysed by 3-isopropylmalate/(R)-2-methylmalate dehydratase large subunit: leuC.
  2-(5'-Methylthio)pentylmalic acid <=> 3-(5'-Methylthio)pentylmalic acid (R08634, EC 4.2.1.170). Catalysed by 3-isopropylmalate/(R)-2-methylmalate dehydratase large subunit: leuC.
  2-(6'-Methylthio)hexylmalic acid <=> 3-(6'-Methylthio)hexylmalic acid (R08641, EC 4.2.1.170). Catalysed by 3-isopropylmalate/(R)-2-methylmalate dehydratase large subunit: leuC.
  2-(7'-Methylthio)heptylmalic acid <=> 3-(7'-Methylthio)heptylmalic acid (R08645, EC 4.2.1.170). Catalysed by 3-isopropylmalate/(R)-2-methylmalate dehydratase large subunit: leuC.

[Modules complete in this genome]
  Valine/isoleucine biosynthesis, pyruvate => valine / 2-oxobutanoate => isoleucine (M00019)
  Ornithine biosynthesis, glutamate => ornithine (M00028)
  Citrate cycle, first carbon oxidation, oxaloacetate => 2-oxoglutarate (M00010)
  Leucine biosynthesis, 2-oxoisovalerate => 2-oxoisocaproate (M00432)
  Pyruvate oxidation, pyruvate => acetyl-CoA (M00307)
